One subsystem of AGORA2 Streptococcus agalactiae GB00601, a genome-scale metabolic model of Streptococcus agalactiae GB00601, version 2.01: 7 reactions and 1 gene.

1. Ferrochelatase, Cytosol
   Fe2+ + Protoporphyrin => 2 H+ + Protoheme  (cytosol)

2. glutamate-1-semialdehyde aminotransferase, EC 5.4.3.8
   L-Glutamate 1-semialdehyde <=> 5-Amino-4-oxopentanoate  (cytosol)

3. Porphobilinogen Synthase, EC 4.2.1.24
   2 5-Amino-4-oxopentanoate => 2 H2O + H+ + Porphobilinogen  (cytosol)

4. Hydroxymethylbilane Synthase, EC 2.5.1.61, 4.3.1.8
   H2O + 4 Porphobilinogen => Hydroxymethylbilane + 4 Ammonium  (cytosol)

5. Uroporphyrinogen-Iii Synthase, EC 4.2.1.75
   Hydroxymethylbilane => H2O + Uroporphyrinogen III  (cytosol)

6. Uroporphyrinogen Decarboxylase (Uroporphyrinogen Iii), EC 4.1.1.37
   4 H+ + Uroporphyrinogen III => 4 CO2 + Coproporphyrinogen III  (cytosol)

7. Coproporphyrinogen Oxidase (O2 Required), EC 1.3.3.3
   Coproporphyrinogen III + 2 H+ + O2 => 2 CO2 + 2 H2O + Protoporphyrinogen IX  (cytosol)
   Genes: SAG0332_RS111990

Subsystem: Heme synthesis